Vancomycin resistance - Vibrio parahaemolyticus O1:Kuk FDA_R31
KEGG pathway vpf01502
Organism: Vibrio parahaemolyticus O1:Kuk FDA_R31 (Prokaryotes > Bacteria > other Gammaproteobacteria > Vibrio)
The steps and any description are KEGG's general ones. This genome's genes are matched to them by orthology.
Class: Human Diseases > Drug resistance: antimicrobial

[Genes]
* M634_22405: D-alanine--D-alanine ligase [K01921; EC 6.3.2.4]
* alr (M634_00150): alanine racemase [K01775; EC 5.1.1.1]
* M634_22925: alanine racemase [K01775; EC 5.1.1.1]
* murF (M634_04175): UDP-N-acetylmuramoyl-tripeptide--D-alanyl-D-alanine ligase [K01929; EC 6.3.2.10]
* mraY (M634_04180): phospho-N-acetylmuramoyl-pentapeptide-transferase [K01000; EC 2.7.8.13]
* M634_04195: UDP-diphospho-muramoylpentapeptide beta-N-acetylglucosaminyltransferase [K02563; EC 2.4.1.227]
